One subsystem of Generic genome-scale metabolic model of Homo sapiens (QuantitativeBiology/ai-hackathon-humangem), a genome-scale metabolic model of Homo sapiens: 20 reactions and 37 genes.

reaction | equation | compartment | EC | gene rule | PMID
lipoprotein lipase (chylomicron) | chylomicron → chylomicron remnant + 77243 TAG-chylomicron pool | extracellular | 3.1.1.34, 3.1.1.23 | MGLL or ABHD12 or SDC1 or ABHD6 or LPL or GPIHBP1 | 3942763, 1279089, 5057882, 8728311, 16200213
triacylglycerol acylhydrolase | H2O + TAG-chylomicron pool → 1,2-diacylglycerol-chylomicron pool + fatty acid-chylomicron pool | extracellular | 3.1.1.34 | LPL | -
1,2-diacyl-sn-glycerol acylhydrolase | 1,2-diacylglycerol-chylomicron pool + H2O → 1-acylglycerol-chylomicron pool + fatty acid-chylomicron pool | extracellular | 3.1.1.3 | PNPLA4 or LIPE or PNPLA3 or LIPG or AADAC or DAGLA or DAGLB or LIPC or CEL or PNLIP or PNPLA2 or LIPF or PNLIPRP1 or PNLIPRP3 or PNLIPRP2 | 11040182, 1379598, 11812220, 15224187
1-acylglycerol acylhydrolase | 1-acylglycerol-chylomicron pool + H2O → fatty acid-chylomicron pool + glycerol | cytosol | 3.1.1.23 | MGLL or ABHD12 or ABHD6 | 2318975, 15272052, 8526865, 889853, 9341166
1,2-diacyl-sn-glycerol acylhydrolase | 1,2-diacylglycerol-LD-PI pool + H2O → 1-acylglycerol-LD-PI pool + H+ + fatty acid pool | cytosol | 3.1.1.3 | PNPLA4 or LIPE or PNPLA3 or LIPG or AADAC or DAGLA or DAGLB or LIPC or CEL or PNLIP or PNPLA2 or LIPF or PNLIPRP1 or PNLIPRP3 or PNLIPRP2 | 11812220, 15224187
1-acylglycerol acylhydrolase | 1-acylglycerol-LD-PI pool + H2O → glycerol + H+ + fatty acid pool | cytosol | 3.1.1.23 | MGLL or ABHD12 or ABHD6 | 15272052, 8526865, 889853, 9341166
1,2-diacyl-sn-glycerol acylhydrolase | 1,2-diacylglycerol-LD-PC pool + H2O → 1-acylglycerol-LD-PC pool + H+ + fatty acid pool | cytosol | 3.1.1.3 | PNPLA4 or LIPE or PNPLA3 or LIPG or AADAC or DAGLA or DAGLB or LIPC or CEL or PNLIP or PNPLA2 or LIPF or PNLIPRP1 or PNLIPRP3 or PNLIPRP2 | 11812220, 15224187
1-acylglycerol acylhydrolase | 1-acylglycerol-LD-PC pool + H2O → glycerol + H+ + fatty acid pool | cytosol | 3.1.1.23 | MGLL or ABHD12 or ABHD6 | 15272052, 8526865, 889853, 9341166
1,2-diacyl-sn-glycerol acylhydrolase | 1,2-diacylglycerol-LD-PE pool + H2O → 1-acylglycerol-LD-PE pool + H+ + fatty acid pool | cytosol | 3.1.1.3 | PNPLA4 or LIPE or PNPLA3 or LIPG or AADAC or DAGLA or DAGLB or LIPC or CEL or PNLIP or PNPLA2 or LIPF or PNLIPRP1 or PNLIPRP3 or PNLIPRP2 | 11812220, 15224187
1-acylglycerol acylhydrolase | 1-acylglycerol-LD-PE pool + H2O → glycerol + H+ + fatty acid pool | cytosol | 3.1.1.23 | MGLL or ABHD12 or ABHD6 | 15272052, 8526865, 889853, 9341166
1,2-diacyl-sn-glycerol acylhydrolase | 1,2-diacylglycerol-LD-PS pool + H2O → 1-acylglycerol-LD-PS pool + H+ + fatty acid pool | cytosol | 3.1.1.3 | PNPLA4 or LIPE or PNPLA3 or LIPG or AADAC or DAGLA or DAGLB or LIPC or CEL or PNLIP or PNPLA2 or LIPF or PNLIPRP1 or PNLIPRP3 or PNLIPRP2 | 11812220, 15224187
1-acylglycerol acylhydrolase | 1-acylglycerol-LD-PS pool + H2O → glycerol + H+ + fatty acid pool | cytosol | 3.1.1.23 | MGLL or ABHD12 or ABHD6 | 15272052, 8526865, 889853, 9341166
1,2-diacyl-sn-glycerol acylhydrolase | 1,2-diacylglycerol-LD-SM pool + H2O → 1-acylglycerol-LD-SM pool + H+ + fatty acid pool | cytosol | 3.1.1.3 | PNPLA4 or LIPE or PNPLA3 or LIPG or AADAC or DAGLA or DAGLB or LIPC or CEL or PNLIP or PNPLA2 or LIPF or PNLIPRP1 or PNLIPRP3 or PNLIPRP2 | 11812220, 15224187
1-acylglycerol acylhydrolase | 1-acylglycerol-LD-SM pool + H2O → glycerol + H+ + fatty acid pool | cytosol | 3.1.1.23 | MGLL or ABHD12 or ABHD6 | 15272052, 8526865, 889853, 9341166
Acyl-CoA:glycerone-phosphate O-acyltransferase | DHAP + acyl-CoA pool → acylglycerone-phosphate + CoA | cytosol | 2.3.1.42 | GNPAT | -
ATP:1,2-diacylglycerol 3-phosphotransferase | 1,2-diacylglycerol-LD-TAG pool + ATP → ADP + H+ + phosphatidate-LD-TAG pool | cytosol | 2.7.1.107 | DGKG or DGKA or DGKD or DGKH or DGKB or DGKQ or DGKZ or DGKE or DGKI or DGKK | -
acyl-CoA:1,2-diacyl-sn-glycerol O-acyltransferase | 1,2-diacylglycerol-LD-TAG pool + acyl-CoA pool → CoA + TAG-LD pool | cytosol | 2.3.1.20, 2.3.1.22 | DGAT2 or MOGAT3 or MOGAT1 or MOGAT2 or DGAT1 | 9789033
triacylglycerol acylhydrolase | H2O + TAG-LD pool → 1,2-diacylglycerol-LD-TAG pool + H+ + fatty acid pool | cytosol | 3.1.1.3 | PNPLA4 or LIPE or PNPLA3 or LIPG or AADAC or DAGLA or DAGLB or LIPC or CEL or PNLIP or PNPLA2 or LIPF or PNLIPRP1 or PNLIPRP3 or PNLIPRP2 | 11812220, 15224187
1,2-diacyl-sn-glycerol acylhydrolase | 1,2-diacylglycerol-LD-TAG pool + H2O → 1-acylglycerol-LD-TG1 pool + H+ + fatty acid pool | cytosol | 3.1.1.3 | PNPLA4 or LIPE or PNPLA3 or LIPG or AADAC or DAGLA or DAGLB or LIPC or CEL or PNLIP or PNPLA2 or LIPF or PNLIPRP1 or PNLIPRP3 or PNLIPRP2 | 11812220, 15224187
1-acylglycerol acylhydrolase | 1-acylglycerol-LD-TG1 pool + H2O → glycerol + H+ + fatty acid pool | cytosol | 3.1.1.23 | MGLL or ABHD12 or ABHD6 | 15272052, 8526865, 889853, 9341166

Subsystem: Acylglycerides metabolism